Phosphatidylcholine Biosynthesis PC(18:0/18:3(9Z,12Z,15Z)) (SMP0080570, PW081586)

Organism: Bos taurus
Category: Metabolite Pathway / Metabolic
Propagated by homology from SMP0014371

Summary
Phosphatidylcholines (PC) are a class of phospholipids that incorporate a phosphocholine headgroup into a diacylglycerol backbone. They are the most abundant phospholipid in eukaryotic cell membranes and has both structural and signalling roles. In eukaryotes, there exist two phosphatidylcholine biosynthesis pathways: the Kennedy pathway and the methylation pathway. The Kennedy pathway begins with the direct phosphorylation of free choline into phosphocholine followed by conversion into CDP-choline and subsequently phosphatidylcholine. It is the major synthesis route in animals. The methylation pathway involves the 3 successive methylations of phosphatidylethanolamine to form phosphatidylcholine. The first reaction of the Kennedy pathway involves the cytosol-localized enzyme choline/ethanolamine kinase catalyzing the conversion of choline into phosphocholine. Second, choline-phosphate cytidylyltransferase, localized to the endoplasmic reticulum membrane, catalyzes the conversion of phosphocholine to CDP-choline. Last, choline/ethanolaminephosphotransferase catalyzes phosphatidylcholine biosynthesis from CDP-choline. It requires either magnesium or manganese ions as cofactors. A parallel Kennedy pathway forms phosphatidylethanolamine from ethanolamine - the only difference being a different enzyme, ethanolamine-phosphate cytidylyltransferase, catalyzing the second step. Phosphatidylethanolamine is also synthesized from phosphatidylserine in the mitochondrial membrane by phosphatidylserine decarboxylase. Phosphatidylethanolamine funnels into the methylation pathway in which phosphatidylethanolamine N-methyltransferase (PEMT) then catalyzes three sequential N-methylation steps to convert phosphatidylethanolamine to phosphatidylcholine. PEMT uses S-adenosyl-L-methionine as a methyl donor.

Reactions
1. PS(18:0/18:3(9Z,12Z,15Z)) => PE(18:0/18:3(9Z,12Z,15Z)) + Carbon dioxide; enzyme: Phosphatidylserine decarboxylase proenzyme, mitochondrial (PISD)
2. Transport: PE(18:0/18:3(9Z,12Z,15Z)) [Endoplasmic Reticulum Membrane] => PE(18:0/18:3(9Z,12Z,15Z)) [Mitochondrial membrane]
3. Transport: PE(18:0/18:3(9Z,12Z,15Z)) [Mitochondrial Inner Membrane] => PE(18:0/18:3(9Z,12Z,15Z)) [Mitochondrial membrane]
4. PE(18:0/18:3(9Z,12Z,15Z)) + S-Adenosylmethionine => S-Adenosylhomocysteine + PE-NMe(18:0/18:3(9Z,12Z,15Z)); enzyme: Phosphatidylethanolamine N-methyltransferase (PEMT)
5. PE-NMe(18:0/18:3(9Z,12Z,15Z)) + S-Adenosylmethionine => S-Adenosylhomocysteine + PE-NMe2(18:0/18:3(9Z,12Z,15Z)); enzyme: Phosphatidylethanolamine N-methyltransferase (PEMT); EC 2.1.1.71
6. PE-NMe2(18:0/18:3(9Z,12Z,15Z)) + S-Adenosylmethionine => S-Adenosylhomocysteine + PC(18:0/18:3(9Z,12Z,15Z)); enzyme: Phosphatidylethanolamine N-methyltransferase (PEMT); EC 2.1.1.71
7. Transport: PC(18:0/18:3(9Z,12Z,15Z)) [Endoplasmic Reticulum Membrane] => PC(18:0/18:3(9Z,12Z,15Z)) [Mitochondrial membrane]
8. Ethanolamine + Adenosine triphosphate => Adenosine diphosphate + Hydrogen Ion + O-Phosphoethanolamine; enzyme: Choline kinase alpha (CHKA); EC 2.7.1.82
9. Cytidine triphosphate + O-Phosphoethanolamine => CDP-Ethanolamine + Pyrophosphate; enzyme: Ethanolamine-phosphate cytidylyltransferase (PCYT2); EC 2.7.7.14
10. DG(18:0/18:3(9Z,12Z,15Z)/0:0) + CDP-Ethanolamine => Cytidine monophosphate + PE(18:0/18:3(9Z,12Z,15Z)); enzyme: Ethanolaminephosphotransferase 1 (SELENOI)
11. Choline + Adenosine triphosphate => Adenosine diphosphate + Phosphorylcholine; enzyme: Choline kinase alpha (CHKA)
12. Cytidine triphosphate + Phosphorylcholine => CDP-Choline + Pyrophosphate; enzyme: Ethanolamine-phosphate cytidylyltransferase (PCYT2); EC 2.7.7.15
13. DG(18:0/18:3(9Z,12Z,15Z)/0:0) + CDP-Choline => Cytidine monophosphate + Hydrogen Ion + PC(18:0/18:3(9Z,12Z,15Z)); enzyme: Ethanolaminephosphotransferase 1 (SELENOI)

Proteins
Phosphatidylethanolamine N-methyltransferase (PEMT, Q7YRH6); Phosphatidylserine decarboxylase proenzyme, mitochondrial (PISD, Q58DH2); Ethanolamine-phosphate cytidylyltransferase (PCYT2, Q5EA75); Choline kinase alpha (CHKA, F1MI39); Ethanolaminephosphotransferase 1 (SELENOI, Q17QM4)

Metabolites
Adenosine diphosphate; Adenosine triphosphate; CDP-Choline; CDP-Ethanolamine; Carbon dioxide; Choline; Cytidine monophosphate; Cytidine triphosphate; DG(18:0/18:3(9Z,12Z,15Z)/0:0); Ethanolamine; Hydrogen Ion; O-Phosphoethanolamine; PC(18:0/18:3(9Z,12Z,15Z)); PE(18:0/18:3(9Z,12Z,15Z)); PE-NMe(18:0/18:3(9Z,12Z,15Z)); PE-NMe2(18:0/18:3(9Z,12Z,15Z)); PS(18:0/18:3(9Z,12Z,15Z)); Phosphorylcholine; Pyrophosphate; S-Adenosylhomocysteine; S-Adenosylmethionine

References
PMID 16305752, PMID 19393038, PMID 6859873